One subsystem of MegaModel for ASV00125 from 3 GCFs (ModelSEED/ProjectNotebooks), a genome-scale metabolic model of an organism or community that the file does not name: 6 reactions and 6 genes.
The model file names no subsystems; reactions are grouped by the subsystem or pathway that their identifiers have in BiGG, VMH, KEGG or MetaCyc, so a group may be only a fragment of its pathway.

1. diaminopimelate epimerase, EC 5.1.1.7
   LL-2,6-Diaminoheptanedioate ⇌ meso-2,6-Diaminoheptanedioate  (cytosol)
   Genes: HMPREF1032_RS01105

2. diaminopimelate decarboxylase, EC 4.1.1.20
   meso-2,6-Diaminoheptanedioate + H+ → L-lysine + CO2  (cytosol)
   Genes: HMPREF1032_RS18940

3. homoserine dehydrogenase (NADPH), EC 1.1.1.3
   L-homoserine + NADP+ ⇌ L-Aspartate 4-semialdehyde + H+ + NADPH  (cytosol)
   Genes: HMPREF1032_RS03775

4. aspartate-semialdehyde dehydrogenase, EC 1.2.1.11
   L-Aspartate 4-semialdehyde + NADP+ + phosphate ⇌ 4-Phospho-L-aspartate + H+ + NADPH  (cytosol)
   Genes: HMPREF1032_RS18175

5. homoserine kinase, EC 2.7.1.39
   ATP + L-homoserine → O-phosphonato-L-homoserine(2-) + ADP + H+  (cytosol)
   Genes: HMPREF1032_RS03780

6. Threonine Synthase, EC 4.2.3.1
   H2O + O-phosphonato-L-homoserine(2-) → phosphate + L-threonine  (cytosol)
   Genes: HMPREF1032_RS18975

Subsystem: Threonine and Lysine Metabolism